Transport in Desulfovibrio fairfieldensis
Subsystem of KBase model GCF_001553605.1, a genome-scale metabolic model of Desulfovibrio fairfieldensis. It holds 52 reactions and 34 genes.
The model file names no subsystems; reactions are grouped by the subsystem or pathway that their identifiers have in BiGG, VMH, KEGG or MetaCyc, so a group may be only a fragment of its pathway.

1. Transport of dicarboxylates, extracellular, EC 2.A.56.-.-
   H+ [extracellular space] + Fumarate [extracellular space] <-> H+ [cytosol] + Fumarate [cytosol]
   Genes: AXF13_RS07100 and AXF13_RS04415 and AXF13_RS04115 and AXF13_RS12860

2. Transport of succinate, extracellular, EC 2.A.56.-.-
   Succinate [extracellular space] + H+ [extracellular space] <-> Succinate [cytosol] + H+ [cytosol]
   Genes: AXF13_RS07100 and AXF13_RS04415 and AXF13_RS04115 and AXF13_RS12860

3. L-methionine R-oxide transport via ABC system
   H2O [cytosol] + ATP [cytosol] + L-methionine R-oxide [extracellular space] -> ADP [cytosol] + Phosphate [cytosol] + H+ [cytosol] + L-methionine R-oxide [cytosol]
   Genes: AXF13_RS13365 and AXF13_RS13370

4. Lead (Pb+2) ABC transporter
   H2O [cytosol] + ATP [cytosol] + Pb [cytosol] -> ADP [cytosol] + Phosphate [cytosol] + H+ [cytosol] + Pb [extracellular space]
   Genes: AXF13_RS03335 and AXF13_RS11570 and AXF13_RS10400

5. oligopeptide-transporting ATPase, EC 3.6.3.23, 3.A.1.5.-
   H2O [cytosol] + ATP [cytosol] + L-alanylglycine [extracellular space] -> ADP [cytosol] + Phosphate [cytosol] + H+ [cytosol] + L-alanylglycine [cytosol]
   Genes: AXF13_RS02975 or AXF13_RS01690 or AXF13_RS08665

6. Dipeptide transport via ABC system (ala-thr), EC 3.A.1.5.-
   H2O [cytosol] + ATP [cytosol] + ala-L-Thr-L [extracellular space] -> ADP [cytosol] + Phosphate [cytosol] + H+ [cytosol] + ala-L-Thr-L [cytosol]
   Genes: AXF13_RS02975 or AXF13_RS01690 or AXF13_RS08665

7. phosphate ABC transporter permease protein
   PPi [cytosol] + H+ [cytosol] -> PPi [extracellular space] + H+ [extracellular space]
   Genes: AXF13_RS11010

8. Dipeptide transport via ABC system (ala-glu), EC 3.A.1.5.-
   H2O [cytosol] + ATP [cytosol] + ala-L-glu-L [extracellular space] -> ADP [cytosol] + Phosphate [cytosol] + H+ [cytosol] + ala-L-glu-L [cytosol]
   Genes: AXF13_RS02975 or AXF13_RS01690 or AXF13_RS08665

9. salicin transport via PEP:Pyr PTS
   Phosphoenolpyruvate [cytosol] + Salicin [extracellular space] <-> Pyruvate [cytosol] + Salicin-6P [cytosol]
   Genes: AXF13_RS09785

10. oligopeptide-transporting ATPase, EC 3.6.3.23, 3.A.1.5.-
   H2O [cytosol] + ATP [cytosol] + Cys-Gly [extracellular space] -> ADP [cytosol] + Phosphate [cytosol] + H+ [cytosol] + Cys-Gly [cytosol]
   Genes: AXF13_RS02975 or AXF13_RS01690 or AXF13_RS08665

11. Ammonia transport via diffusion
   NH3 [extracellular space] <-> NH3 [cytosol]
   Genes: AXF13_RS04190

12. hexanesulfonate transport via ABC system
   H2O [cytosol] + ATP [cytosol] + hexanesulfonate [extracellular space] -> ADP [cytosol] + Phosphate [cytosol] + H+ [cytosol] + hexanesulfonate [cytosol]
   Genes: AXF13_RS01060 and AXF13_RS12165 and AXF13_RS01500

13. oligopeptide-transporting ATPase, EC 3.6.3.23, 3.A.1.5.-
   H2O [cytosol] + ATP [cytosol] + Gly-Met [extracellular space] -> ADP [cytosol] + Phosphate [cytosol] + H+ [cytosol] + Gly-Met [cytosol]
   Genes: AXF13_RS02975 or AXF13_RS01690 or AXF13_RS08665

14. cytochrome oxidase bo3 (ubiquinol-8: 2.5 protons)
   0.5 O2 [cytosol] + 2.5 H+ [cytosol] + Ubiquinol-8 [cytosol] -> H2O [cytosol] + 2.5 H+ [extracellular space] + Ubiquinone-8 [cytosol]
   Genes: (AXF13_RS00065 and AXF13_RS00070) or (AXF13_RS05240 and AXF13_RS05235)

15. Transport of citrate, extracellular, EC 2.A.1.6.-
   H+ [extracellular space] + Citrate [extracellular space] <-> H+ [cytosol] + Citrate [cytosol]
   Genes: AXF13_RS15120

16. oligopeptide-transporting ATPase, EC 3.6.3.23, 3.A.1.5.-
   H2O [cytosol] + ATP [cytosol] + ala-L-asp-L [extracellular space] -> ADP [cytosol] + Phosphate [cytosol] + H+ [cytosol] + ala-L-asp-L [cytosol]
   Genes: AXF13_RS02975 or AXF13_RS01690 or AXF13_RS08665

17. Gly-Phe ABC transporters, EC 3.A.1.5.-
   H2O [cytosol] + ATP [cytosol] + Gly-Phe [extracellular space] -> ADP [cytosol] + Phosphate [cytosol] + H+ [cytosol] + Gly-Phe [cytosol]
   Genes: AXF13_RS02975 or AXF13_RS01690 or AXF13_RS08665

18. Gly-Cys ABC transporters, EC 3.A.1.5.-
   H2O [cytosol] + ATP [cytosol] + Gly-Cys [extracellular space] -> ADP [cytosol] + Phosphate [cytosol] + H+ [cytosol] + Gly-Cys [cytosol]
   Genes: AXF13_RS02975 or AXF13_RS01690 or AXF13_RS08665

19. oligopeptide-transporting ATPase, EC 3.6.3.23, 3.A.1.5.-
   H2O [cytosol] + ATP [cytosol] + Gly-Gln [extracellular space] -> ADP [cytosol] + Phosphate [cytosol] + H+ [cytosol] + Gly-Gln [cytosol]
   Genes: AXF13_RS02975 or AXF13_RS01690 or AXF13_RS08665

20. iron (III) dicitrate transport via ABC system
   H2O [cytosol] + ATP [cytosol] + 2 Citrate [extracellular space] + fe3 [extracellular space] -> ADP [cytosol] + Phosphate [cytosol] + H+ [cytosol] + 2 Citrate [cytosol] + fe3 [cytosol]
   Genes: AXF13_RS15315 and AXF13_RS07875

21. ATP phosphohydrolase (vitamin B12-importing), EC 3.6.3.33
   H2O [cytosol] + ATP [cytosol] + Vitamin B12r [extracellular space] -> ADP [cytosol] + Phosphate [cytosol] + H+ [cytosol] + Vitamin B12r [cytosol]
   Genes: AXF13_RS08855 and AXF13_RS08845 and AXF13_RS08850

22. glycine reversible transport via sodium symport
   Glycine [extracellular space] + Na+ [extracellular space] <-> Glycine [cytosol] + Na+ [cytosol]
   Genes: AXF13_RS02250

23. Mg2+-importing ATPase, EC 3.6.3.2, 7.2.2.m
   H2O [cytosol] + ATP [cytosol] + Mg [extracellular space] -> ADP [cytosol] + Phosphate [cytosol] + H+ [cytosol] + Mg [cytosol]

24. Inorganic phosphate transporter, EC 2.A.20.-.-
   Phosphate [cytosol] + H+ [cytosol] -> Phosphate [extracellular space] + H+ [extracellular space]
   Genes: AXF13_RS11010

25. L-tryptophan transport in via proton symport, EC 2.A.3.1.-
   L-Tryptophan [extracellular space] + H+ [extracellular space] <-> L-Tryptophan [cytosol] + H+ [cytosol]
   Genes: AXF13_RS04010 or AXF13_RS09355

26. Gly-Try ABC transporters, EC 3.A.1.5.-
   H2O [cytosol] + ATP [cytosol] + Gly-Tyr [extracellular space] -> ADP [cytosol] + Phosphate [cytosol] + H+ [cytosol] + Gly-Tyr [cytosol]
   Genes: AXF13_RS02975 or AXF13_RS01690 or AXF13_RS08665

27. L-methionine S-oxide transport via ABC system
   H2O [cytosol] + ATP [cytosol] + L-Methionine S-oxide [extracellular space] -> ADP [cytosol] + Phosphate [cytosol] + H+ [cytosol] + L-Methionine S-oxide [cytosol]
   Genes: AXF13_RS13365 and AXF13_RS13370

28. oligopeptide-transporting ATPase, EC 3.6.3.23, 3.A.1.5.-
   H2O [cytosol] + ATP [cytosol] + Ala-Leu [extracellular space] -> ADP [cytosol] + Phosphate [cytosol] + H+ [cytosol] + Ala-Leu [cytosol]
   Genes: AXF13_RS02975 or AXF13_RS01690 or AXF13_RS08665

29. cysteate transport via ABC system
   H2O [cytosol] + ATP [cytosol] + L-Cysteate [extracellular space] -> ADP [cytosol] + Phosphate [cytosol] + H+ [cytosol] + L-Cysteate [cytosol]
   Genes: AXF13_RS01060 and AXF13_RS12165 and AXF13_RS01500

30. oligopeptide-transporting ATPase, EC 3.6.3.23
   H2O [cytosol] + ATP [cytosol] + gly-asp-L [extracellular space] -> ADP [cytosol] + Phosphate [cytosol] + H+ [cytosol] + gly-asp-L [cytosol]
   Genes: AXF13_RS02975 or AXF13_RS01690 or AXF13_RS08665

31. Fe(III)dicitrate-ABC transport, EC 3.6.3.34, 7.2.2.r
   H2O [cytosol] + ATP [cytosol] + Fe(III)dicitrate [extracellular space] -> ADP [cytosol] + Phosphate [cytosol] + H+ [cytosol] + Fe(III)dicitrate [cytosol]
   Genes: AXF13_RS15315 and AXF13_RS07875

32. MOPS transport via ABC system
   H2O [cytosol] + ATP [cytosol] + MOPS [extracellular space] -> ADP [cytosol] + Phosphate [cytosol] + H+ [cytosol] + MOPS [cytosol]
   Genes: AXF13_RS01060 and AXF13_RS12165 and AXF13_RS01500

33. Hypoxanthine ion-coupled transport
   H+ [extracellular space] + HYXN [extracellular space] <-> H+ [cytosol] + HYXN [cytosol]
   Genes: AXF13_RS15505

34. Dipeptide transport via ABC system (gly-pro-L), EC 3.A.1.5.-
   H2O [cytosol] + ATP [cytosol] + gly-pro-L [extracellular space] -> ADP [cytosol] + Phosphate [cytosol] + H+ [cytosol] + gly-pro-L [cytosol]
   Genes: AXF13_RS02975 or AXF13_RS01690 or AXF13_RS08665

35. Gly-Leu ABC transporters, EC 3.A.1.5.-
   H2O [cytosol] + ATP [cytosol] + Gly-Leu [extracellular space] -> ADP [cytosol] + Phosphate [cytosol] + H+ [cytosol] + Gly-Leu [cytosol]
   Genes: AXF13_RS02975 or AXF13_RS01690 or AXF13_RS08665

36. TYRt6, EC 2.A.3.1.-
   H+ [extracellular space] + L-Tyrosine [extracellular space] <-> H+ [cytosol] + L-Tyrosine [cytosol]
   Genes: AXF13_RS09355

37. O2 transport via diffusion
   O2 [extracellular space] <-> O2 [cytosol]

38. Vitamin ABC transport
   H2O [cytosol] + ATP [cytosol] + Vitamin B12 [extracellular space] -> ADP [cytosol] + Phosphate [cytosol] + H+ [cytosol] + Vitamin B12 [cytosol]
   Genes: AXF13_RS08850 and AXF13_RS08845 and AXF13_RS08855

39. Dipeptide transport via ABC system (gly-glu)
   H2O [cytosol] + ATP [cytosol] + gly-glu-L [extracellular space] -> ADP [cytosol] + Phosphate [cytosol] + H+ [cytosol] + gly-glu-L [cytosol]
   Genes: AXF13_RS02975 or AXF13_RS01690 or AXF13_RS08665

40. oligopeptide-transporting ATPase, EC 3.6.3.23, 3.A.1.5.-
   H2O [cytosol] + ATP [cytosol] + Ala-Gln [extracellular space] -> ADP [cytosol] + Phosphate [cytosol] + H+ [cytosol] + Ala-Gln [cytosol]
   Genes: AXF13_RS02975 or AXF13_RS01690 or AXF13_RS08665

41. Uracil permease, EC 2.A.40.-.-
   H+ [extracellular space] + Uracil [extracellular space] <-> H+ [cytosol] + Uracil [cytosol]
   Genes: AXF13_RS04095

42. Dipeptide transport via ABC system (met-ala), EC 3.A.1.5.-
   H2O [cytosol] + ATP [cytosol] + met-L-ala-L [extracellular space] -> ADP [cytosol] + Phosphate [cytosol] + H+ [cytosol] + met-L-ala-L [cytosol]
   Genes: AXF13_RS02975 or AXF13_RS01690 or AXF13_RS08665

43. Dipeptide transport via ABC system (gly-asn), EC 3.A.1.5.-
   H2O [cytosol] + ATP [cytosol] + gly-asn-L [extracellular space] -> ADP [cytosol] + Phosphate [cytosol] + H+ [cytosol] + gly-asn-L [cytosol]
   Genes: AXF13_RS02975 or AXF13_RS01690 or AXF13_RS08665

44. cytochrome-c reductase (menaquinol 7: 3 protons), EC 1.10.2.2
   H+ [cytosol] + 2 Cytochrome c3+ [cytosol] + mql7 [cytosol] <-> 3 H+ [extracellular space] + 2 Cytochrome c2+ [cytosol] + Menaquinone 7 [cytosol]
   Genes: AXF13_RS13560

45. oligopeptide-transporting ATPase, EC 3.6.3.23, 3.A.1.5.-
   H2O [cytosol] + ATP [cytosol] + Ala-His [extracellular space] -> ADP [cytosol] + Phosphate [cytosol] + H+ [cytosol] + Ala-His [cytosol]
   Genes: AXF13_RS02975 or AXF13_RS01690 or AXF13_RS08665

46. PHEt6, EC 2.A.3.1.-
   L-Phenylalanine [extracellular space] + H+ [extracellular space] <-> L-Phenylalanine [cytosol] + H+ [cytosol]
   Genes: AXF13_RS09355

47. CO2 transporter via diffusion
   CO2 [extracellular space] <-> CO2 [cytosol]

48. cobalt transport in/out via permease (no H+)
   Co2+ [extracellular space] -> Co2+ [cytosol]

49. chlorideion transport out via diffusion
   Cl- [extracellular space] -> Cl- [cytosol]

50. sulfate transport in via proton symport, EC 2.A.53.-.-
   Sulfate [extracellular space] + H+ [extracellular space] -> Sulfate [cytosol] + H+ [cytosol]

51. Copper transport via ABC system
   H2O [cytosol] + ATP [cytosol] + Cu2+ [extracellular space] -> ADP [cytosol] + Phosphate [cytosol] + Cu2+ [cytosol] + H+ [cytosol]
   Genes: AXF13_RS03335 and AXF13_RS11570 and AXF13_RS10400

52. Copper-transporting ATPase, EC 3.6.3.-, 3.6.3.4, 3.A.3.-.-
   H2O [cytosol] + ATP [cytosol] + Cu2+ [cytosol] -> ADP [cytosol] + Phosphate [cytosol] + Cu2+ [extracellular space] + H+ [cytosol]
   Genes: AXF13_RS03335 and AXF13_RS11570 and AXF13_RS10400